v4.1.2 (Halion1/dFBA-Y.lipo): Carbon metabolism
Organism: Yarrowia lipolytica
102 reactions and 98 genes.

1. acetyl-CoA synthetase, EC 6.2.1.1
   acetate + ATP + CoA => acetyl-CoA + AMP + diphosphate  (mitochondrion)
   Genes: YALI0F05962g
   Note: Reaction included due to bidirectional BLAST with S. cerevisiae gene, added by getModelFromHomology

2. acetyl-CoA C-acetyltransferase, EC 2.3.1.9
   2 acetyl-CoA => acetoacetyl-CoA + CoA  (mitochondrion)
   Genes: YALI0B08536g or YALI0E11099g

3. citrate synthase, EC 2.3.3.1
   acetyl-CoA + H2O + oxaloacetate => citrate + CoA + H+  (mitochondrion)
   Genes: YALI0E00638g or YALI0E02684g
   Evidence: PMID 9140965
   Note: Reaction included due to orthology and bidirectional BLAST with S. cerevisiae gene, added by getModelFromHomology

4. citrate to cis-aconitate(3-), EC 4.2.1.3
   citrate <=> cis-aconitate + H2O  (mitochondrion)
   Genes: YALI0D09361g or YALI0E14949g
   Evidence: PMID 21623372

5. cis-aconitate(3-) to isocitrate, EC 4.2.1.3
   cis-aconitate + H2O <=> isocitrate  (mitochondrion)
   Genes: YALI0D09361g or YALI0E14949g
   Evidence: PMID 21623372

6. isocitrate dehydrogenase (NAD+), EC 1.1.1.41
   isocitrate + NAD => 2-oxoglutarate + CO2 + NADH  (mitochondrion)
   Genes: YALI0D06303g or (YALI0E05137g and YALI0D06303g) or YALI0E05137g
   Evidence: PMID 1644826

7. L-alanine transaminase, EC 2.6.1.2
   2-oxoglutarate + L-alanine <=> L-glutamate + pyruvate  (mitochondrion)
   Genes: YALI0D06325g
   Note: Reaction included due to orthology and bidirectional BLAST with S. cerevisiae gene, added by getModelFromHomology

8. aspartate transaminase, EC 2.6.1.1
   L-glutamate + oxaloacetate => 2-oxoglutarate + L-aspartate  (mitochondrion)
   Genes: YALI0B02178g or YALI0F29337g
   Evidence: PMID 1482685
   Note: Reaction included due to orthology with S. cerevisiae gene

9. L-erythro-4-hydroxyglutamate:2-oxoglutarate aminotransferase, EC 2.6.1.1
   2-oxoglutarate + erythro-4-hydroxy-L-glutamic acid => L-glutamate + 4-hydroxy-2-oxoglutarate  (mitochondrion)
   Genes: YALI0B02178g or YALI0F29337g
   Note: Reaction included due to orthology with S. cerevisiae gene

10. oxoglutarate dehydrogenase (lipoamide), EC 1.2.4.2, 1.8.1.4, 2.3.1.61
   2-oxoglutarate + H+ + lipoamide => CO2 + S(8)-succinyldihydrolipoamide  (mitochondrion)
   Genes: YALI0E16929g and YALI0D20768g and YALI0E33517g
   Evidence: PMID 10224250
   Note: Reaction included due to bidirectional BLAST with S. cerevisiae gene, added by getModelFromHomology

11. oxoglutarate dehydrogenase (dihydrolipoamide S-succinyltransferase), EC 1.2.4.2, 1.8.1.4, 2.3.1.61
   CoA + S(8)-succinyldihydrolipoamide => dihydrolipoamide + succinyl-CoA  (mitochondrion)
   Genes: YALI0E16929g and YALI0D20768g and YALI0E33517g
   Evidence: PMID 2178788
   Note: Reaction included due to bidirectional BLAST with S. cerevisiae gene, added by getModelFromHomology

12. glycine-cleavage complex (lipoamide), EC 1.2.4.2, 1.4.4.2, 1.8.1.4, 2.1.2.10, 2.3.1.61
   dihydrolipoamide + NAD => H+ + lipoamide + NADH  (mitochondrion)
   Genes: YALI0E00242g and YALI0F02849g and YALI0D20768g and YALI0A09856g
   Note: Reaction included due to orthology and bidirectional BLAST with S. cerevisiae gene, added by getModelFromHomology, manual curated grRules

13. glycine-cleavage complex (lipoamide), EC 1.4.4.2, 1.8.1.4, 2.1.2.10
   H+ + L-glycine + lipoamide => CO2 + S(8)-aminomethyldihydrolipoamide  (mitochondrion)
   Genes: YALI0E00242g and YALI0F02849g and YALI0D20768g and YALI0A09856g
   Note: Reaction included due to orthology and bidirectional BLAST with S. cerevisiae gene, added by getModelFromHomology, manual curated grRules

14. glycine-cleavage system (lipoamide), EC 1.4.4.2, 1.8.1.4, 2.1.2.10
   S(8)-aminomethyldihydrolipoamide + THF => 5,10-methylenetetrahydrofolate + ammonium + dihydrolipoamide  (mitochondrion)
   Genes: YALI0E00242g and YALI0F02849g and YALI0D20768g and YALI0A09856g
   Note: Reaction included due to orthology and bidirectional BLAST with S. cerevisiae gene, added by getModelFromHomology, manual curated grRules

15. glycine hydroxymethyltransferase, EC 2.1.2.1
   L-serine + THF <=> 5,10-methylenetetrahydrofolate + H2O + L-glycine  (mitochondrion)
   Genes: YALI0D22484g or YALI0E16346g
   Evidence: PMID 22672422, 8852837

16. glycine cleavage system, EC 1.4.4.2, 1.8.1.4, 2.1.2.10
   L-glycine + NAD + THF => 5,10-methylenetetrahydrofolate + ammonium + CO2 + NADH  (mitochondrion)
   Genes: YALI0E00242g and YALI0F02849g and YALI0D20768g and YALI0A09856g
   Note: Reaction included due to orthology and bidirectional BLAST with S. cerevisiae gene, added by getModelFromHomology, manual curated grRules

17. glycine-cleavage complex (lipoylprotein), EC 1.4.4.2, 1.8.1.4, 2.1.2.10
   H+ + L-glycine + lipoylprotein => CO2 + S(8)-aminomethyldihydrolipoylprotein  (mitochondrion)
   Genes: YALI0E00242g and YALI0F02849g and YALI0D20768g and YALI0A09856g
   Note: Reaction included due to orthology and bidirectional BLAST with S. cerevisiae gene, added by getModelFromHomology, manual curated grRules

18. glycine-cleavage complex (lipoylprotein), EC 1.4.4.2, 1.8.1.4, 2.1.2.10
   S(8)-aminomethyldihydrolipoylprotein + THF => 5,10-methylenetetrahydrofolate + ammonium + dihydrolipoylprotein  (mitochondrion)
   Genes: YALI0E00242g and YALI0F02849g and YALI0D20768g and YALI0A09856g
   Note: Reaction included due to orthology and bidirectional BLAST with S. cerevisiae gene, added by getModelFromHomology, manual curated grRules

19. glycine-cleavage complex (lipoylprotein), EC 1.4.4.2, 1.8.1.4, 2.1.2.10
   dihydrolipoylprotein + NAD => H+ + lipoylprotein + NADH  (mitochondrion)
   Genes: YALI0E00242g and YALI0F02849g and YALI0D20768g and YALI0A09856g
   Note: Reaction included due to orthology and bidirectional BLAST with S. cerevisiae gene, added by getModelFromHomology, manual curated grRules

20. succinate-CoA ligase (ADP-forming), EC 6.2.1.5
   ADP + phosphate + succinyl-CoA => ATP + CoA + succinate  (mitochondrion)
   Genes: YALI0D04741g and YALI0E24013g
   Evidence: PMID 9874242
   Note: Reaction included due to orthology and bidirectional BLAST with S. cerevisiae gene, added by getModelFromHomology

21. succinate dehydrogenase (ubiquinone-6), EC 1.3.5.1
   succinate + ubiquinone-6 <=> fumarate + ubiquinol-6  (mitochondrion)
   Genes: YALI0A14784g and YALI0D11374g and YALI0E29667g and YALI0D23397g
   Evidence: PMID 9929002
   Note: Reaction included due to orthology and bidirectional BLAST with S. cerevisiae gene, added by getModelFromHomology, manual curated grRules

22. fumarase, EC 4.2.1.2
   fumarate + H2O <=> (S)-malate  (mitochondrion)
   Genes: YALI0C06776g
   Evidence: PMID 9627400
   Note: Reaction included due to orthology and bidirectional BLAST with S. cerevisiae gene, added by getModelFromHomology

23. malate dehydrogenase, EC 1.1.1.37
   (S)-malate + NAD <=> H+ + NADH + oxaloacetate  (mitochondrion)
   Genes: YALI0D16753g or YALI0E14190g
   Evidence: PMID 9175438

24. 2-methylcitrate synthase, EC 2.3.3.1
   H2O + oxaloacetate + propionyl-CoA => 2-methylcitrate + CoA + H+  (mitochondrion)
   Genes: YALI0E00638g or YALI0E02684g
   Evidence: PMID 16332871

25. malic enzyme (NAD), EC 1.1.1.38
   (S)-malate + NAD => CO2 + NADH + pyruvate  (mitochondrion)
   Genes: YALI0E18634g
   Evidence: PMID 9603875, 15491864, 22851014
   Note: Reaction included due to orthology and bidirectional BLAST with S. cerevisiae gene, added by getModelFromHomology

26. pyruvate dehydrogenase, EC 1.2.4.1, 1.8.1.4, 2.3.1.12
   CoA + NAD + pyruvate => acetyl-CoA + CO2 + NADH  (mitochondrion)
   Genes: YALI0E27005g and YALI0F20702g and YALI0D20768g and YALI0B09845g and YALI0D23683g
   Evidence: PMID 8433986
   Note: Reaction included due to orthology and bidirectional BLAST with S. cerevisiae gene, added by getModelFromHomology, manual curated grRules

27. malic enzyme (NADP), EC 1.1.1.38
   (S)-malate + NADP(+) => CO2 + NADPH + pyruvate  (mitochondrion)
   Genes: YALI0E18634g
   Evidence: PMID 9603875, 15491864, 22851014
   Note: Reaction included due to orthology and bidirectional BLAST with S. cerevisiae gene, added by getModelFromHomology

28. isocitrate dehydrogenase, EC 1.1.1.42
   isocitrate + NADP(+) => 2-oxoglutarate + CO2 + NADPH  (mitochondrion)
   Genes: YALI0F04095g
   Evidence: PMID 1989987, 8099357
   Note: Reaction included due to bidirectional BLAST with S. cerevisiae gene, added by getModelFromHomology

29. acetyl-CoA synthetase nuclear, EC 6.2.1.1
   ATP + CoA + acetate => acetyl-CoA + AMP + diphosphate  (nucleus)
   Genes: YALI0F05962g
   Evidence: PMID 16857587
   Note: Reaction included due to bidirectional BLAST with S. cerevisiae gene, added by getModelFromHomology

30. aldehyde dehydrogenase (2-methylbutanol, NAD), EC 1.1.1.-, 1.1.1.1, 1.1.1.284
   2-methylbutanal + H+ + NADH => 2-methylbutanol + NAD  (cytoplasm)
   Genes: YALI0A15147g or YALI0A16379g or YALI0D25630g or YALI0E07766g or YALI0E17787g or YALI0F09603g
   Evidence: PMID 12702265
   Note: Reaction included due to orthology with S. cerevisiae gene, added by getModelFromHomology

31. aldehyde dehydrogenase (2-phenylethanol, NAD), EC 1.1.1.-, 1.1.1.1, 1.1.1.284
   H+ + NADH + phenylacetaldehyde => 2-phenylethanol + NAD  (cytoplasm)
   Genes: YALI0A15147g or YALI0A16379g or YALI0D25630g or YALI0E07766g or YALI0E17787g or YALI0F09603g
   Evidence: PMID 12702265
   Note: Reaction included due to orthology with S. cerevisiae gene, added by getModelFromHomology

32. aldehyde dehydrogenase (isoamyl alcohol, NAD), EC 1.1.1.-, 1.1.1.1, 1.1.1.284
   3-methylbutanal + H+ + NADH => isoamylol + NAD  (cytoplasm)
   Genes: YALI0A15147g or YALI0A16379g or YALI0D25630g or YALI0E07766g or YALI0E17787g or YALI0F09603g
   Evidence: PMID 12702265
   Note: Reaction included due to orthology with S. cerevisiae gene, added by getModelFromHomology

33. aldehyde dehydrogenase (isobutyl alcohol, NAD), EC 1.1.1.-, 1.1.1.1, 1.1.1.284
   H+ + isobutyraldehyde + NADH => isobutanol + NAD  (cytoplasm)
   Genes: YALI0A15147g or YALI0A16379g or YALI0D25630g or YALI0E07766g or YALI0E17787g or YALI0F09603g
   Evidence: PMID 12702265
   Note: Reaction included due to orthology with S. cerevisiae gene, added by getModelFromHomology

34. aldehyde dehydrogenase (tryptophol, NAD), EC 1.1.1.-, 1.1.1.1, 1.1.1.284
   H+ + indol-3-ylacetaldehyde + NADH => NAD + tryptophol  (cytoplasm)
   Genes: YALI0A15147g or YALI0A16379g or YALI0D25630g or YALI0E07766g or YALI0E17787g or YALI0F09603g
   Evidence: PMID 12702265
   Note: Reaction included due to orthology with S. cerevisiae gene, added by getModelFromHomology

35. catalase, EC 1.11.1.6
   2 hydrogen peroxide => 2 H2O + oxygen  (cytoplasm)
   Genes: YALI0E34265g or YALI0E34749g or YALI0F30987g
   Evidence: PMID 3536508

36. catalase, EC 1.11.1.6
   2 hydrogen peroxide => 2 H2O + oxygen  (peroxisome)
   Genes: YALI0E34265g or YALI0E34749g or YALI0F30987g
   Evidence: PMID 9931255

37. citrate to cis-aconitate(3-), cytoplasmic, EC 4.2.1.3
   citrate <=> cis-aconitate + H2O  (cytoplasm)
   Genes: YALI0D09361g or YALI0E14949g
   Evidence: PMID 15975908

38. cis-aconitate(3-) to isocitrate, EC 4.2.1.3
   cis-aconitate + H2O <=> isocitrate  (cytoplasm)
   Genes: YALI0D09361g or YALI0E14949g
   Evidence: PMID 15975908

39. isocitrate dehydrogenase (NADP), EC 1.1.1.42
   isocitrate + NADP(+) => 2-oxoglutarate + CO2 + NADPH  (cytoplasm)
   Genes: YALI0F04095g
   Evidence: PMID 9175438
   Note: Reaction included due to orthology and bidirectional BLAST with S. cerevisiae gene, added by getModelFromHomology

40. aspartate transaminase, EC 2.6.1.1
   2-oxoglutarate + L-aspartate <=> L-glutamate + oxaloacetate  (cytoplasm)
   Genes: YALI0B02178g or YALI0F29337g
   Evidence: PMID 1859361
   Note: Reaction included due to bidirectional BLAST with S. cerevisiae gene, added by getModelFromHomology

41. phosphoserine transaminase, EC 2.6.1.52
   3-phospho-hydroxypyruvate + L-glutamate => 2-oxoglutarate + 3-phospho-serine  (cytoplasm)
   Genes: YALI0F06468g
   Evidence: PMID 8017107
   Note: Reaction included due to orthology and bidirectional BLAST with S. cerevisiae gene, added by getModelFromHomology

42. L-erythro-4-hydroxyglutamate:2-oxoglutarate aminotransferase, EC 2.6.1.1
   2-oxoglutarate + erythro-4-hydroxy-L-glutamic acid => L-glutamate + 4-hydroxy-2-oxoglutarate  (cytoplasm)
   Genes: YALI0B02178g or YALI0F29337g
   Note: Reaction included due to bidirectional BLAST with S. cerevisiae gene, added by getModelFromHomology

43. phosphoserine phosphatase (L-serine), EC 3.1.3.3
   3-phospho-serine + H2O => L-serine + phosphate  (cytoplasm)
   Genes: YALI0B20438g
   Evidence: PMID 1326413
   Note: Reaction included due to orthology and bidirectional BLAST with S. cerevisiae gene, added by getModelFromHomology

44. glycine hydroxymethyltransferase, EC 2.1.2.1
   L-serine + THF <=> 5,10-methylenetetrahydrofolate + H2O + L-glycine  (cytoplasm)
   Genes: YALI0D22484g or YALI0E16346g
   Evidence: PMID 8852837

45. 5,10-methylenetetrahydrofolate reductase (NADPH), EC 1.5.1.20
   5,10-methylenetetrahydrofolate + 2 H+ + NADPH => 5-methyltetrahydrofolate + NADP(+)  (cytoplasm)
   Genes: YALI0B00572g or YALI0B14465g
   Evidence: PMID 21623372
   Note: Reaction included due to orthology and bidirectional BLAST with S. cerevisiae gene, added by getModelFromHomology

46. glucose 6-phosphate dehydrogenase, EC 1.1.1.49
   D-glucose 6-phosphate + NADP(+) => 6-O-phosphono-D-glucono-1,5-lactone + H+ + NADPH  (cytoplasm)
   Genes: YALI0E22649g
   Evidence: PMID 2269430
   Note: Reaction included due to orthology and bidirectional BLAST with S. cerevisiae gene, added by getModelFromHomology

47. 6-phosphogluconolactonase, EC 3.1.1.31
   6-O-phosphono-D-glucono-1,5-lactone + H2O => 6-phospho-D-gluconate + H+  (cytoplasm)
   Genes: YALI0C19085g or YALI0E11671g
   Evidence: PMID 14454532

48. phosphogluconate dehydrogenase, EC 1.1.1.44
   6-phospho-D-gluconate + NADP(+) => CO2 + D-ribulose 5-phosphate + NADPH  (cytoplasm)
   Genes: YALI0B15598g
   Evidence: PMID 24626
   Note: Reaction included due to orthology and bidirectional BLAST with S. cerevisiae gene, added by getModelFromHomology

49. ribose-5-phosphate isomerase, EC 5.3.1.6
   D-ribulose 5-phosphate <=> ribose-5-phosphate  (cytoplasm)
   Genes: YALI0B06941g
   Evidence: PMID 9763699
   Note: Reaction included due to bidirectional BLAST with S. cerevisiae gene, added by getModelFromHomology

50. phosphoribosylpyrophosphate synthetase, EC 2.7.6.1
   ATP + ribose-5-phosphate => AMP + H+ + PRPP  (cytoplasm)
   Genes: (YALI0E32351g and YALI0B00836g) or (YALI0F25047g and YALI0B13552g)
   Evidence: PMID 10212224
   Note: Reaction included due to orthology and bidirectional BLAST with S. cerevisiae gene, added by getModelFromHomology, manual curated grRules

51. transketolase 1, EC 2.2.1.1
   D-xylulose 5-phosphate + ribose-5-phosphate <=> glyceraldehyde 3-phosphate + sedoheptulose 7-phosphate  (cytoplasm)
   Genes: YALI0E06479g
   Evidence: PMID 8268320
   Note: Reaction included due to orthology and bidirectional BLAST with S. cerevisiae gene, added by getModelFromHomology

52. fructose-bisphosphate aldolase, EC 4.1.2.13
   D-fructose 1,6-bisphosphate <=> dihydroxyacetone phosphate + glyceraldehyde 3-phosphate  (cytoplasm)
   Genes: YALI0E26004g
   Evidence: PMID 8435847
   Note: Reaction included due to orthology and bidirectional BLAST with S. cerevisiae gene, added by getModelFromHomology

53. D-fructose 1-phosphate D-glyceraldehyde-3-phosphate-lyase, EC 4.1.2.13
   D-fructose 1-phosphate <=> D-glyceraldehyde + dihydroxyacetone phosphate  (cytoplasm)
   Genes: YALI0E26004g
   Note: Reaction included due to orthology and bidirectional BLAST with S. cerevisiae gene, added by getModelFromHomology

54. sedoheptulose 1,7-bisphosphate D-glyceraldehyde-3-phosphate-lyase, EC 4.1.2.13
   sedoheptulose 1,7-bisphosphate <=> D-erythrose 4-phosphate + dihydroxyacetone phosphate  (cytoplasm)
   Genes: YALI0E26004g
   Note: Reaction included due to orthology and bidirectional BLAST with S. cerevisiae gene, added by getModelFromHomology

55. transaldolase, EC 2.2.1.2
   glyceraldehyde 3-phosphate + sedoheptulose 7-phosphate <=> D-erythrose 4-phosphate + D-fructose 6-phosphate  (cytoplasm)
   Genes: YALI0F15587g
   Evidence: PMID 8300619
   Note: Reaction included due to orthology and bidirectional BLAST with S. cerevisiae gene, added by getModelFromHomology

56. transketolase 2, EC 2.2.1.1
   D-erythrose 4-phosphate + D-xylulose 5-phosphate <=> D-fructose 6-phosphate + glyceraldehyde 3-phosphate  (cytoplasm)
   Genes: YALI0E06479g
   Note: Reaction included due to orthology and bidirectional BLAST with S. cerevisiae gene, added by getModelFromHomology

57. glucose-6-phosphate isomerase, EC 5.3.1.9
   D-glucose 6-phosphate <=> D-fructose 6-phosphate  (cytoplasm)
   Genes: YALI0F07711g
   Evidence: PMID 8435847
   Note: Reaction included due to orthology and bidirectional BLAST with S. cerevisiae gene, added by getModelFromHomology

58. phosphofructokinase, EC 2.7.1.11
   ATP + D-fructose 6-phosphate => ADP + D-fructose 1,6-bisphosphate + H+  (cytoplasm)
   Genes: YALI0D16357g and YALI0D16357g
   Evidence: PMID 3007939
   Note: Reaction included due to bidirectional BLAST with S. cerevisiae gene, added by getModelFromHomology

59. fructose-bisphosphatase, EC 3.1.3.11
   D-fructose 1,6-bisphosphate + H2O => D-fructose 6-phosphate + phosphate  (cytoplasm)
   Genes: YALI0A15972g
   Note: Reaction included due to orthology and bidirectional BLAST with S. cerevisiae gene, added by getModelFromHomology

60. glyceraldehyde-3-phosphate dehydrogenase, EC 1.2.1.12
   glyceraldehyde 3-phosphate + NAD + phosphate <=> 1,3-bisphospho-D-glycerate + H+ + NADH  (cytoplasm)
   Genes: YALI0C06369g
   Evidence: PMID 3905788
   Note: Reaction included due to orthology and bidirectional BLAST with S. cerevisiae gene, added by getModelFromHomology

61. diphosphoglyceromutase, EC 5.4.2.11
   1,3-bisphospho-D-glycerate <=> 2,3-bisphospho-D-glyceric acid + H+  (cytoplasm)
   Genes: YALI0B02728g
   Evidence: PMID 6313356
   Note: Reaction included due to orthology and bidirectional BLAST with S. cerevisiae gene, added by getModelFromHomology

62. phosphoglycerate kinase, EC 2.7.2.3
   1,3-bisphospho-D-glycerate + ADP <=> 3-phosphoglycerate + ATP  (cytoplasm)
   Genes: YALI0D12400g
   Evidence: PMID 6347186
   Note: Reaction included due to bidirectional BLAST with S. cerevisiae gene, added by getModelFromHomology

63. phosphoglycerate dehydrogenase, EC 1.1.1.399, 1.1.1.95
   3-phosphoglycerate + NAD => 3-phospho-hydroxypyruvate + H+ + NADH  (cytoplasm)
   Genes: YALI0F09966g
   Evidence: PMID 12525494
   Note: Reaction included due to orthology and bidirectional BLAST with S. cerevisiae gene, added by getModelFromHomology

64. phosphoglycerate mutase, EC 5.4.2.11
   3-phosphoglycerate <=> 2-phospho-D-glyceric acid  (cytoplasm)
   Genes: YALI0B02728g
   Evidence: PMID 3033435
   Note: Reaction included due to orthology and bidirectional BLAST with S. cerevisiae gene, added by getModelFromHomology

65. enolase, EC 4.2.1.11
   2-phospho-D-glyceric acid <=> H2O + phosphoenolpyruvate  (cytoplasm)
   Genes: YALI0F16819g
   Evidence: PMID 7520111
   Note: Reaction included due to orthology and bidirectional BLAST with S. cerevisiae gene, added by getModelFromHomology

66. pyruvate kinase, EC 2.7.1.40
   ADP + H+ + phosphoenolpyruvate => ATP + pyruvate  (cytoplasm)
   Genes: YALI0F09185g
   Evidence: PMID 6185493
   Note: Reaction included due to orthology and bidirectional BLAST with S. cerevisiae gene, added by getModelFromHomology

67. pyruvate carboxylase, EC 6.4.1.1
   ATP + bicarbonate + pyruvate => ADP + H+ + oxaloacetate + phosphate  (cytoplasm)
   Genes: YALI0C24101g or YALI0E07271g
   Note: Reaction included due to bidirectional BLAST with S. cerevisiae gene, added by getModelFromHomology

68. malate dehydrogenase, cytoplasmic, EC 1.1.1.37
   (S)-malate + NAD <=> H+ + NADH + oxaloacetate  (cytoplasm)
   Genes: YALI0E14190g
   Evidence: PMID 11914276
   Note: Reaction included due to bidirectional BLAST with S. cerevisiae gene, added by getModelFromHomology

69. phosphoenolpyruvate carboxykinase, EC 4.1.1.49
   ATP + oxaloacetate => ADP + CO2 + phosphoenolpyruvate  (cytoplasm)
   Genes: YALI0C16995g
   Note: Reaction included due to orthology and bidirectional BLAST with S. cerevisiae gene, added by getModelFromHomology

70. triose-phosphate isomerase, EC 5.3.1.1
   dihydroxyacetone phosphate <=> glyceraldehyde 3-phosphate  (cytoplasm)
   Genes: YALI0F05214g
   Evidence: PMID 6759603
   Note: Reaction included due to orthology and bidirectional BLAST with S. cerevisiae gene, added by getModelFromHomology

71. phosphofructokinase (s7p), EC 2.7.1.11
   ATP + sedoheptulose 7-phosphate => ADP + H+ + sedoheptulose 1,7-bisphosphate  (cytoplasm)
   Genes: YALI0D16357g and YALI0D16357g
   Note: Reaction included due to bidirectional BLAST with S. cerevisiae gene, added by getModelFromHomology

72. sedoheptulose bisphosphatase, EC 3.1.3.37
   sedoheptulose 1,7-bisphosphate => phosphate + sedoheptulose 7-phosphate  (cytoplasm)
   Genes: YALI0D09229g
   Evidence: PMID 21663798, 22672422
   Note: Reaction included due to orthology and bidirectional BLAST with S. cerevisiae gene, added by getModelFromHomology

73. ribulose 5-phosphate 3-epimerase, EC 5.1.3.1
   D-ribulose 5-phosphate <=> D-xylulose 5-phosphate  (cytoplasm)
   Genes: YALI0C11880g
   Evidence: PMID 9032985
   Note: Reaction included due to orthology and bidirectional BLAST with S. cerevisiae gene, added by getModelFromHomology

74. L-serine deaminase, EC 4.3.1.17, 4.3.1.19
   L-serine => ammonium + pyruvate  (cytoplasm)
   Genes: YALI0E10307g
   Evidence: PMID 2194168
   Note: Reaction included due to bidirectional BLAST with S. cerevisiae gene, added by getModelFromHomology

75. isocitrate lyase, EC 4.1.3.1, 4.1.3.30
   isocitrate => glyoxylate + succinate  (cytoplasm)
   Genes: YALI0C16885g or YALI0F31999g

76. alanine glyoxylate aminotransferase, EC 2.6.1.44
   glyoxylate + L-alanine => L-glycine + pyruvate  (cytoplasm)
   Genes: YALI0E16643g
   Note: Reaction included due to bidirectional BLAST with S. cerevisiae gene, added by getModelFromHomology

77. malate synthase, EC 2.3.3.9
   acetyl-CoA + glyoxylate + H2O => (S)-malate + CoA + H+  (cytoplasm)
   Genes: YALI0D19140g or YALI0E15708g

78. fumarase, cytoplasmic, EC 4.2.1.2
   fumarate + H2O <=> (S)-malate  (cytoplasm)
   Genes: YALI0C06776g
   Evidence: PMID 11585823, 20231875
   Note: Reaction included due to orthology and bidirectional BLAST with S. cerevisiae gene, added by getModelFromHomology

79. cysteine synthase, EC 2.5.1.47, 2.5.1.49
   hydrogen sulfide + O-acetyl-L-serine => acetate + H+ + L-cysteine  (cytoplasm)
   Genes: YALI0D25168g
   Evidence: PMID 21623372, 7765825
   Note: Reaction included due to orthology and bidirectional BLAST with S. cerevisiae gene, added by getModelFromHomology

80. acetyl-CoA synthetase, EC 6.2.1.1
   acetate + ATP + CoA => acetyl-CoA + AMP + diphosphate  (cytoplasm)
   Genes: YALI0F05962g
   Evidence: PMID 8910545
   Note: Reaction included due to bidirectional BLAST with S. cerevisiae gene, added by getModelFromHomology

81. acetyl-CoA C-acetyltransferase, EC 2.3.1.9
   2 acetyl-CoA => acetoacetyl-CoA + CoA  (cytoplasm)
   Genes: YALI0B08536g or YALI0E11099g

82. dihydroxyacetone kinase, EC 2.7.1.28, 2.7.1.29
   ATP + glycerone => ADP + dihydroxyacetone phosphate + H+  (cytoplasm)
   Genes: YALI0E20691g or YALI0F09273g
   Note: Reaction included due to bidirectional BLAST with S. cerevisiae gene, added by getModelFromHomology

83. hexokinase (D-fructose:ATP), EC 2.7.1.1
   ATP + D-fructose => ADP + D-fructose 6-phosphate + H+  (cytoplasm)
   Genes: YALI0B22308g
   Note: Reaction included due to bidirectional BLAST with S. cerevisiae gene, added by getModelFromHomology

84. hexokinase (D-glucose:ATP), EC 2.7.1.1, 2.7.1.2
   ATP + D-glucose => ADP + D-glucose 6-phosphate + H+  (cytoplasm)
   Genes: YALI0B22308g or YALI0E15488g
   Evidence: PMID 6394965
   Note: Reaction included due to bidirectional BLAST with S. cerevisiae gene, added by getModelFromHomology

85. hexokinase (D-mannose:ATP), EC 2.7.1.1
   ATP + D-mannose => ADP + D-mannose 6-phosphate + H+  (cytoplasm)
   Genes: YALI0B22308g
   Note: Reaction included due to bidirectional BLAST with S. cerevisiae gene, added by getModelFromHomology

86. isocitrate dehydrogenase (NADP+), peroxisomal, EC 1.1.1.42
   isocitrate + NADP(+) => 2-oxoglutarate + CO2 + NADPH  (peroxisome)
   Genes: YALI0F04095g
   Evidence: PMID 9175438
   Note: Reaction included due to orthology and bidirectional BLAST with S. cerevisiae gene, added by getModelFromHomology

87. aspartate transaminase, EC 2.6.1.1
   2-oxoglutarate + L-aspartate <=> L-glutamate + oxaloacetate  (peroxisome)
   Genes: YALI0B02178g or YALI0F29337g
   Evidence: PMID 9288922
   Note: Reaction included due to bidirectional BLAST with S. cerevisiae gene, added by getModelFromHomology

88. tyrosine transaminase, EC 2.6.1.1
   3-(4-hydroxyphenyl)pyruvate + L-glutamate => 2-oxoglutarate + L-tyrosine  (peroxisome)
   Genes: YALI0B02178g or YALI0F29337g
   Note: Reaction included due to bidirectional BLAST with S. cerevisiae gene, added by getModelFromHomology

89. L-erythro-4-hydroxyglutamate:2-oxoglutarate aminotransferase, EC 2.6.1.1
   2-oxoglutarate + erythro-4-hydroxy-L-glutamic acid => 4-hydroxy-2-oxoglutarate + L-glutamate  (peroxisome)
   Genes: YALI0B02178g or YALI0F29337g
   Note: Reaction included due to bidirectional BLAST with S. cerevisiae gene, added by getModelFromHomology

90. citrate synthase, peroxisomal, EC 2.3.3.16
   acetyl-CoA + H2O + oxaloacetate => CoA + H+ + citrate  (peroxisome)
   Genes: YALI0E00638g or YALI0E02684g
   Evidence: PMID 10587442
   Note: Reaction included due to bidirectional BLAST with S. cerevisiae gene, added by getModelFromHomology

91. malate dehydrogenase, peroxisomal, EC 1.1.1.37
   (S)-malate + NAD <=> H+ + NADH + oxaloacetate  (peroxisome)
   Genes: YALI0D16753g or YALI0E14190g
   Evidence: PMID 9175438
   Note: Reaction included due to bidirectional BLAST with S. cerevisiae gene, added by getModelFromHomology

92. itaconate-CoA ligase (ADP-forming), EC 6.2.1.5
   ATP + CoA + itaconate <=> ADP + itaconyl-CoA + phosphate  (mitochondrion)
   Genes: YALI0D04741g and YALI0E24013g
   Evidence: PMID 9874242
   Note: Reaction included due to orthology and bidirectional BLAST with S. cerevisiae gene, added by getModelFromHomology

93. L-threonine deaminase, EC 4.3.1.17, 4.3.1.19
   L-threonine => 2-oxobutanoate + ammonium  (cytoplasm)
   Genes: YALI0E10307g
   Evidence: PMID 1628804
   Note: Reaction included due to bidirectional BLAST with S. cerevisiae gene, added by getModelFromHomology

94. L-threonine deaminase, EC 4.3.1.19
   L-threonine => 2-oxobutanoate + ammonium  (mitochondrion)
   Genes: YALI0D02497g
   Evidence: PMID 3289762
   Note: Reaction included due to orthology and bidirectional BLAST with S. cerevisiae gene, added by getModelFromHomology

95. malate synthase, EC 2.3.3.9
   acetyl-CoA + glyoxylate + H2O => (S)-malate + CoA + H+  (peroxisome)
   Genes: YALI0D19140g or YALI0E15708g
   Evidence: PMID 11846793

96. methylisocitrate lyase, EC 4.1.3.30
   (2S,3R)-3-hydroxybutane-1,2,3-tricarboxylic acid => pyruvate + succinate  (mitochondrion)
   Genes: YALI0C16885g or YALI0F31999g
   Evidence: PMID 16332871

97. O-acetylhomoserine (thiol)-lyase, EC 2.5.1.47, 2.5.1.49
   methanethiol + O-acetyl-L-homoserine => acetate + H+ + L-methionine  (cytoplasm)
   Genes: YALI0D25168g
   Evidence: PMID 15042590
   Note: Reaction included due to orthology and bidirectional BLAST with S. cerevisiae gene, added by getModelFromHomology

98. O-acetylhomoserine (thiol)-lyase, EC 2.5.1.47, 2.5.1.49
   hydrogen sulfide + O-acetyl-L-homoserine => acetate + H+ + L-homocysteine  (cytoplasm)
   Genes: YALI0D25168g
   Evidence: PMID 15042590
   Note: Reaction included due to orthology and bidirectional BLAST with S. cerevisiae gene, added by getModelFromHomology

99. tetrahydrofolate aminomethyltransferase, EC 1.4.4.2, 1.8.1.4, 2.1.2.10
   5,10-methenyl-THF + H2O => 5-formyltetrahydrofolic acid + H+  (mitochondrion)
   Genes: YALI0E00242g and YALI0F02849g and YALI0D20768g and YALI0A09856g
   Note: Reaction included due to orthology and bidirectional BLAST with S. cerevisiae gene, added by getModelFromHomology, manual curated grRules

100. formaldehyde dehydrogenase, EC 1.1.1.-, 1.1.1.1, 1.1.1.284
   formaldehyde + glutathione + NAD => H+ + NADH + S-formylglutathione  (cytoplasm)
   Genes: YALI0F09603g
   Note: Reaction included due to orthology and bidirectional BLAST with S. cerevisiae gene, added by getModelFromHomology

101. S-formylglutathione hydralase, EC 3.1.2.12
   H2O + S-formylglutathione <=> formate + glutathione + H+  (cytoplasm)
   Genes: YALI0C20405g
   Note: Reaction included due to orthology and bidirectional BLAST with S. cerevisiae gene, added by getModelFromHomology

102. formate dehydrogenase, EC 1.2.1.2
   formate + NAD => CO2 + NADH  (cytoplasm)
   Genes: YALI0A12353g or YALI0B19976g or YALI0B22506g or YALI0C08074g or YALI0C14344g or YALI0E14256g or YALI0E15840g or YALI0F13937g or YALI0F15983g or YALI0F28765g
   Note: Reaction included due to bidirectional BLAST with S. cerevisiae gene, added by getModelFromHomology